AGORA2 Flavonifractor plautii ATCC 29863: Beta-alanine metabolism
Organism: Flavonifractor plautii ATCC 29863
3 reactions and 2 genes.

1. Aminobutyraldehyde Dehydrogenase, EC 1.2.1.-, 1.2.1.19, 1.2.1.3
   4-Aminobutanal + H2O + NAD+ => 4-Aminobutanoate + 2 H+ + NADH  (cytosol)
   Genes: g.26645.CDS.2617 or g.26645.CDS.67

2. 4-Aminobutyraldehyde:nad[c]+ oxidoreductase, EC 1.2.1.3
   4-Aminobutanal + H2O + NADP+ <=> 4-Aminobutanoate + 2 H+ + NADPH  (cytosol)
   Genes: g.26645.CDS.2617

3. Beta-Aminopropion Aldehyde:NAD+ Oxidoreductase
   beta-Aminopropion aldehyde + H2O + NAD+ => beta-alanine + 2 H+ + NADH  (cytosol)
   Genes: g.26645.CDS.2617

Genes: g.26645.CDS.2617, g.26645.CDS.67